One subsystem of model_Lplantarum_diamond_fast_sampler (BioSystemsUM/merlinv4_paper), a genome-scale metabolic model of Lactiplantibacillus plantarum WCFS1: 8 reactions and 14 genes.

reaction | equation | compartment | EC | gene rule | PMID
ATP + Acetyl-CoA + HCO3- <=> ADP + Orthophosphate + Malonyl-CoA | ATP + HCO3- + Acetyl-CoA <-> ADP + Malonyl-CoA + Orthophosphate | inside | 6.4.1.2 | lp_0589 | -
(S)-Lactaldehyde + NADP+ <=> Methylglyoxal + NADPH + H+ | NADP+ + (S)-Lactaldehyde <-> H+ + Methylglyoxal + NADPH | inside | 1.1.1.283, 1.2.1.49 | lp_2803 | -
2-Hydroxybutanoic acid + NAD+ <=> 2-Oxobutanoate + NADH + H+ | 2-Hydroxybutanoic acid + NAD+ <-> 2-Oxobutanoate + H+ + NADH | inside | 1.1.1.27 | lp_0350 or lp_2349 or lp_1101 or lp_0537 or lp_1245 | -
2-Oxobutanoate + CoA <=> Propanoyl-CoA + Formate | 2-Oxobutanoate + CoA <-> Formate + Propanoyl-CoA | inside | 2.3.1.54 | lp_3313 | -
Propanoyl-CoA + Orthophosphate <=> Propanoyl phosphate + CoA | Propanoyl-CoA + Orthophosphate <-> Propanoyl phosphate + CoA | inside | 2.3.1.222, 2.3.1.8 | lp_0807 | -
ATP + Propanoate <=> ADP + Propanoyl phosphate | ATP + Propanoate <-> ADP + Propanoyl phosphate | inside | 2.7.2.1, 2.7.2.15 | lp_0210 or lp_2242 or lp_0310 | -
ATP + Propanoyl-CoA + HCO3- <=> ADP + Orthophosphate + (S)-Methylmalonyl-CoA | ATP + Propanoyl-CoA + HCO3- <-> ADP + Orthophosphate + (S)-Methylmalonyl-CoA | inside | 6.4.1.3 | lp_0590 | -
Propane-1-ol + NAD+ <=> Propanal + NADH + H+ | NAD+ + Propane-1-ol <-> H+ + NADH + Propanal | inside | 1.1.1.202 | lp_3051 | -

Genes: lp_0589, lp_0807, lp_2803, lp_0350, lp_2349, lp_1101, lp_0537, lp_1245, lp_3051, lp_0590, lp_0210, lp_2242, lp_0310, lp_3313

Subsystem: Propanoate metabolism